Glycerolipid metabolism in Mycobacterium tuberculosis KZN 4207
Subsystem of Path2Models BMID000000141984, a genome-scale metabolic model of Mycobacterium tuberculosis KZN 4207. It holds 5 reactions and 8 genes.
The model assigns no subsystems; reactions are grouped by the KEGG pathway of their KEGG reaction, so a group may be only a fragment of its pathway. Arrows are two-way because the pipeline did not curate directions.

1. ATP:(R)-glycerate 3-phosphotransferase (MNXR2756_i), EC 2.7.1.31
   H(+) + 3-phospho-D-glycerate + ADP <=> D-glycerate + ATP  (intracellular)
   Genes: TBSG_01787
   KEGG R01514

2. acyl-CoA:1-acyl-sn-glycerol-3-phosphate 2-O-acyltransferase (MNXR7806_i), EC 2.3.1.51
   a 1,2-diacylglycerol-3-phosphate + CoA <=> 1-acyl-sn-glycerol 3-phosphate + acyl-CoA  (intracellular)
   Genes: TBSG_01811 or MetaCyc_GH4Y_1840_MONOMER
   KEGG R02241

3. acyl-CoA:sn-glycerol-3-phosphate 1-O-acyltransferase (MNXR6027_i), EC 2.3.1.15
   CoA + 1-acyl-sn-glycerol 3-phosphate <=> acyl-CoA + sn-glycerol 3-phosphate(2-)  (intracellular)
   Genes: TBSG_01502 or TBSG_02439 or MetaCyc_GH4Y_1526_MONOMER
   KEGG R00851

4. ATP:glycerol 3-phosphotransferase (MNXR2771_i), EC 2.7.1.30
   H(+) + sn-glycerol 3-phosphate(2-) + ADP <=> ATP + alditol  (intracellular)
   Genes: TBSG_03762 or MetaCyc_GH4Y_3806_MONOMER
   KEGG R00847

5. sn-glycerol-3-phosphate phosphohydrolase (MNXR2452_i), EC 3.1.3.21
   H2O + sn-glycerol 3-phosphate(2-) <=> alditol + phosphate  (intracellular)
   Genes: TBSG_03762
   KEGG R00841